KBase model GCF_000190735.1: Glyoxylate and dicarboxylate metabolism
Organism: Pseudopedobacter saltans DSM 12145
10 reactions and 11 genes.
The model file names no subsystems; reactions are grouped by the subsystem or pathway that their identifiers have in BiGG, VMH, KEGG or MetaCyc, so a group may be only a fragment of its pathway.

reaction | equation | compartment | EC | gene rule | PMID
hydroxypyruvate aldose-ketose-isomerase | Hydroxypyruvate ⇌ Tartronate semialdehyde | cytosol | 5.3.1.22 | PEDSA_RS07210 and PEDSA_RS19045 | -
hydrogen-peroxide:hydrogen-peroxide oxidoreductase | 2 H2O2 → 2 H2O + O2 | cytosol | 1.11.1.21, 1.11.1.6 | PEDSA_RS05805 and PEDSA_RS08140 | -
4-hydroxy-2-oxoglutarate glyoxylate-lyase (pyruvate-forming) | 4-Hydroxy-2-oxoglutarate ⇌ Pyruvate + Glyoxalate | cytosol | 4.1.3.16, 4.1.3.42 | PEDSA_RS13680 and PEDSA_RS02635 | -
Glycolate:NADP+ oxidoreductase | NADP + Glycolate ⇌ NADPH + Glyoxalate + H+ | cytosol | 1.1.1.26, 1.1.1.79 | PEDSA_RS03245 and PEDSA_RS01580 | -
Glycolate:NAD+ oxidoreductase | NAD + Glycolate ⇌ NADH + Glyoxalate + H+ | cytosol | 1.1.1.26, 1.1.1.29, 1.1.99.14 | PEDSA_RS03245 and PEDSA_RS01580 | -
aldehyde dehydrogenase (glyoxylate, NAD) | H2O + NAD + Glyoxalate ⇌ NADH + 2 H+ + Oxalate | cytosol | - | PEDSA_RS02405 | -
glyoxylate carboxy-lyase (dimerizing; tartronate-semialdehyde-forming) | 2 Glyoxalate + H+ → CO2 + Tartronate semialdehyde | cytosol | 4.1.1.47 | - | -
10-Formyltetrahydrofolate amidohydrolase | H2O + 10-Formyltetrahydrofolate → Formate + H+ + Tetrahydrofolate | cytosol | 3.5.1.10 | PEDSA_RS10800 | -
L-Glutamate:ferredoxin oxidoreductase (transaminating) | 2 L-Glutamate + 2 Oxidizedferredoxin ⇌ 2-Oxoglutarate + L-Glutamine + 2 H+ + 2 Reducedferredoxin | cytosol | 1.4.7.1 | PEDSA_RS08705 | -
glycolaldehyde:NAD+ oxidoreductase | H2O + NAD + Glycolaldehyde → NADH + 2 H+ + Glycolate | cytosol | 1.2.1.21 | - | -